Peptide metabolism in Helicobacter pylori Hp P 74
Subsystem of AGORA2 Helicobacter pylori Hp P 74, a genome-scale metabolic model of Helicobacter pylori Hp P 74, version 2.01. It holds 18 reactions and 2 genes.
Reactions are grouped by the subsystem they have in other AGORA2 strains.

reaction | equation | compartment | EC | gene rule | PMID
Hydrolysis of L-alanyl-L-aspartate | L-alanyl-L-aspartate + H2O <-> L-alanine + L-aspartate | cytoplasm | 3.4.11.23 | AYS53_RS02275 or AYS53_RS05685 | -
Hydrolysis of L-alanyl-L-glutamine | L-alanyl-L-glutamine + H2O <-> L-alanine + L-glutamine | cytoplasm | 3.4.11.23 | AYS53_RS02275 or AYS53_RS05685 | -
Hydrolysis of L-alanyl-L-glutamate | L-alanyl-L-glutamate + H2O <-> L-alanine + L-glutamate | cytoplasm | 3.4.11.23 | AYS53_RS02275 or AYS53_RS05685 | -
Hydrolysis of L-alanylglycine | L-alanylglycine + H2O <-> L-alanine + Glycine | cytoplasm | 3.4.11.23 | AYS53_RS02275 or AYS53_RS05685 | -
Hydrolysis of L-alanyl-L-histidine | L-alanyl-L-histidine + H2O <-> L-alanine + L-histidine | cytoplasm | 3.4.11.23 | AYS53_RS02275 or AYS53_RS05685 | -
Hydrolysis of L-alanyl-L-leucine | L-alanyl-L-leucine + H2O <-> L-alanine + L-leucine | cytoplasm | 3.4.11.23 | AYS53_RS02275 or AYS53_RS05685 | -
Hydrolysis of L-alanyl-L-threonine | L-alanyl-L-threonine + H2O <-> L-alanine + L-threonine | cytoplasm | 3.4.11.23 | AYS53_RS02275 or AYS53_RS05685 | -
Hydrolysis of L-methionyl-L-alanine | H2O + L-methionyl-L-alanine <-> L-alanine + L-methionine | cytoplasm | 3.4.11.23 | AYS53_RS02275 or AYS53_RS05685 | -
Hydrolysis of Glycyl-L-methionine | Glycyl-L-methionine + H2O <-> Glycine + L-methionine | cytoplasm | 3.4.11.23 | AYS53_RS02275 or AYS53_RS05685 | -
Hydrolysis of Glycyl-L-asparagine | Glycyl-L-asparagine + H2O <-> L-asparagine + Glycine | cytoplasm | 3.4.11.23 | AYS53_RS02275 or AYS53_RS05685 | -
Hydrolysis of Glycyl-L-aspartate | Glycyl-L-aspartate + H2O <-> L-aspartate + Glycine | cytoplasm | 3.4.11.23 | AYS53_RS02275 or AYS53_RS05685 | -
Hydrolysis of Glycyl-L-glutamine | Glycyl-L-glutamine + H2O <-> L-glutamine + Glycine | cytoplasm | 3.4.11.23 | AYS53_RS02275 or AYS53_RS05685 | -
Hydrolysis of Glycyl-L-glutamate | Glycyl-L-glutamate + H2O <-> L-glutamate + Glycine | cytoplasm | 3.4.11.23 | AYS53_RS02275 or AYS53_RS05685 | -
Hydrolysis of Glycylleucine | Glycylleucine + H2O <-> Glycine + L-leucine | cytoplasm | 3.4.11.2 | AYS53_RS02275 or AYS53_RS05685 | -
Hydrolysis of Glycylphenylalanine | Glycylphenylalanine + H2O <-> Glycine + L-phenylalanine | cytoplasm | 3.4.11.2 | AYS53_RS02275 or AYS53_RS05685 | -
Hydrolysis of Prolylglycine | Glycylproline + H2O <-> Glycine + L-proline | cytoplasm | 3.4.13.18 | AYS53_RS02275 or AYS53_RS05685 | -
Hydrolysis of Glycyl-L-tyrosine | Glycyl-L-tyrosine + H2O <-> Glycine + L-tyrosine | cytoplasm | 3.4.11.23 | AYS53_RS02275 or AYS53_RS05685 | -
Gly-Cys aminopeptidase | Gly-Cys + H2O -> L-cysteine + Glycine | cytoplasm | - | AYS53_RS02275 or AYS53_RS05685 | -